Lactobacillus kunkeei strain LAnu (Tjmoutinho/Lactobacillus): One carbon pool by folate
Organism: Apilactobacillus kunkeei
11 reactions and 7 genes.
The model file names no subsystems; reactions are grouped by the subsystem or pathway that their identifiers have in BiGG, VMH, KEGG or MetaCyc, so a group may be only a fragment of its pathway.

1. 5-methyltetrahydrofolate:NADP+ oxidoreductase, EC 1.5.1.20
   NADP + 5-Methyltetrahydrofolate <-> NADPH + H+ + 5-10-Methylenetetrahydrofolate  (cytosol)
   Genes: 148814_._15_._peg_._1398

2. 5,10-methylenetetrahydrofolate:NADP+ oxidoreductase, EC 1.5.1.5
   NADP + 5-10-Methylenetetrahydrofolate <-> NADPH + 5-10-Methenyltetrahydrofolate  (cytosol)
   Genes: 148814_._15_._peg_._731 and 148814_._15_._peg_._731

3. 5,10-Methenyltetrahydrofolate 5-hydrolase(decyclizing), EC 3.5.4.9
   H2O + 5-10-Methenyltetrahydrofolate <-> H+ + 10-Formyltetrahydrofolate  (cytosol)
   Genes: 148814_._15_._peg_._674 or (148814_._15_._peg_._731 and 148814_._15_._peg_._731)

4. Formate:tetrahydrofolate ligase (ADP-forming), EC 6.3.4.3
   ATP + Formate + Tetrahydrofolate <-> ADP + Phosphate + 10-Formyltetrahydrofolate  (cytosol)
   Genes: 148814_._15_._peg_._674

5. rxn03005, EC 2.1.2.2
   2 H+ + Tetrahydrofolate + N-Formyl-GAR <-> H2O + 5-10-Methenyltetrahydrofolate + GAR  (cytosol)
   Genes: 148814_._15_._peg_._1279

6. S-Aminomethyldihydrolipoylprotein:(6S)-tetrahydrofolate aminomethyltransferase (ammonia-forming), EC 2.1.2.10
   H2O + 5-10-Methenyltetrahydrofolate <-> H+ + 5-Formyltetrahydrofolate  (cytosol)
   Genes: 148814_._15_._peg_._1279

7. 5-Formyltetrahydrofolate:L-glutamate N-formiminotransferase, EC 2.1.2.5
   L-Glutamate + 5-Formyltetrahydrofolate <-> H+ + Tetrahydrofolate + N-Formyl-L-glutamate  (cytosol)
   Genes: 148814_._15_._peg_._721

8. 5,6,7,8-Tetrahydrofolate:NADP+ oxidoreductase, EC 1.5.1.3
   NADP + Tetrahydrofolate <-> NADPH + H+ + Dihydrofolate  (cytosol)
   Genes: 148814_._15_._peg_._771

9. Dihydrofolate:NADP+ oxidoreductase, EC 1.5.1.3
   NADP + Dihydrofolate <-> NADPH + H+ + Folate  (cytosol)
   Genes: 148814_._15_._peg_._771

10. 5-Formyltetrahydrofolate cyclo-ligase (ADP-forming), EC 6.3.3.2
   ATP + 5-Formyltetrahydrofolate -> ADP + Phosphate + 5-10-Methenyltetrahydrofolate  (cytosol)
   Genes: 148814_._15_._peg_._747

11. 5-methyltetrahydrofolate:NAD+ oxidoreductase, EC 1.5.1.20
   NAD + 5-Methyltetrahydrofolate <-> NADH + H+ + 5-10-Methylenetetrahydrofolate  (cytosol)
   Genes: 148814_._15_._peg_._1398